AGORA2 Escherichia coli Xuzhou21: Methionine and cysteine metabolism
Organism: Escherichia coli Xuzhou21
22 reactions and 21 genes.

1. Methyltransferase (5MTHCYST), EC 2.1.1.-
   5 Methyltetrahydropteroyltri L glutamate + S-Adenosyl-L-homocysteine + proton <=> S-Adenosyl-L-methionine + Tetrahydropteroyltri L glutamate  (cytosol)
   Genes: CDCO157_RS24415

2. S-adenosylhomocysteine nucleosidase reversible (AHCYSNS_r), EC 3.2.2.9
   S-Adenosyl-L-homocysteine + Water <=> Adenine + S-Ribosyl-L-homocysteine  (cytosol)
   Genes: CDCO157_RS00830 and CDCO157_RS00830

3. S-ribosylhomocysteine cleavage enzyme (RHCCE), EC 4.4.1.21
   S-Ribosyl-L-homocysteine => 4,5-dihydroxy-2,3-pentanedione + L-homocysteine  (cytosol)
   Genes: CDCO157_RS17930

4. Cystathionine Beta-Synthase (CYSTS), EC 4.2.1.22
   L-homocysteine + L-serine => L-cystathionine + Water  (cytosol)
   Genes: 741093.3.3275_5.peg or 741093.3.3282_7.peg

5. cystathionine b-lyase (CYSTL), EC 4.4.1.8
   L-cystathionine + Water => L-homocysteine + Ammonium + Pyruvate  (cytosol)
   Genes: CDCO157_RS19755

6. Methionine Synthase (METS), EC 2.1.1.13
   5-Methyltetrahydrofolate + L-homocysteine => proton + L-methionine + 5,6,7,8-Tetrahydrofolate  (cytosol)
   Genes: 741093.3.5014.peg

7. Methionine Adenosyltransferase (METAT), EC 2.5.1.6
   ATP + Water + L-methionine => S-Adenosyl-L-methionine + hydrogenphosphate + Diphosphate  (cytosol)
   Genes: CDCO157_RS19370

8. L-methionine-S-oxide reductase, reversible (METSOXR1r), EC 1.8.4.13, 1.8.4.14
   L-Methionine Sulfoxide + Reduced thioredoxin <=> Water + L-methionine + Oxidized thioredoxin  (cytosol)
   Genes: CDCO157_RS26575

9. cysteine synthase (Thiosulfate) (CYSS3r), EC 2.5.1.47
   O-Acetyl-L-serine + Reduced thioredoxin + thiosulfate(2-) <=> Acetate + L-cysteine + proton + Sulfite + Oxidized thioredoxin  (cytosol)
   Genes: CDCO157_RS16550

10. Cysteine Desulfhydrase (CYSDS), EC 4.4.1.1
   L-cysteine + Water => Hydrogen sulfide + Ammonium + Pyruvate  (cytosol)
   Genes: CDCO157_RS19755

11. cysteine synthase (CYSS), EC 2.5.1.47
   O-Acetyl-L-serine + Hydrogen sulfide => Acetate + L-cysteine + proton  (cytosol)
   Genes: 741093.3.3275_5.peg or 741093.3.3282_7.peg

12. Cysteine racemase (CYSR)
   L-cysteine <=> D-Cysteine  (cytosol)

13. D-cysteine desulfhydrase (DCYSDS)
   D-Cysteine + Water <=> Hydrogen sulfide + Ammonium + Pyruvate  (cytosol)

14. O-Acetyl-L-homoserine succinate-lyase (adding cysteine) (METB1), EC 2.5.1.48
   O-Acetyl-L-homoserine + L-cysteine => Acetate + L-cystathionine + proton  (cytosol)
   Genes: 741093.3.4942.peg

15. O-succinylhomoserine lyase reversible (SHSL1r), EC 4.2.99.9
   L-cysteine + O-Succinyl-L-homoserine <=> L-cystathionine + proton + Succinate  (cytosol)
   Genes: CDCO157_RS25055

16. O-succinylhomoserine lyase (elimination), reversible (SHSL4r), EC 4.2.99.9
   Water + O-Succinyl-L-homoserine <=> 2-Oxobutanoate + proton + Ammonium + Succinate  (cytosol)
   Genes: CDCO157_RS25055

17. 5 methyltetrahydropteroyltriglutamate homocysteine S methyltransferase (MTHPTGHM), EC 2.1.1.14
   5 Methyltetrahydropteroyltri L glutamate + L-homocysteine => L-methionine + Tetrahydropteroyltri L glutamate  (cytosol)
   Genes: 741093.3.4821_18.peg

18. homoserine O-succinyltransferase (HSST), EC 2.3.1.46
   L-homoserine + Succinyl-CoA => Coenzyme A + O-Succinyl-L-homoserine  (cytosol)
   Genes: 741093.3.5008.peg

19. RE3009C
   Phosphoadenosine phosphosulfate + Reduced thioredoxin => 2 proton + adenosine 3,5-bismonophosphate(4-) + Sulfite + Oxidized thioredoxin  (cytosol)
   Genes: unknown gene and CDCO157_RS18315

20. Serine acetyltransferase (EC 2.3.1.30) (SERATi)
   Acetyl-CoA + L-serine => O-Acetyl-L-serine + Coenzyme A  (cytosol)
   Genes: 741093.3.391_4.peg or 741093.3.4552_1.peg

21. 2-keto-4-methylthiobutyrate transamination (UNK3), EC 2.6.1.5, 2.6.1.57
   2-keto-4-methylthiobutyrate + L-glutamate => 2-Oxoglutarate + L-methionine  (cytosol)
   Genes: CDCO157_RS03295

22. L-Serine Ammonia-Lyase Ec:4.3.1.17 (r0060)
   L-serine => Ammonium + Pyruvate  (cytosol)
   Genes: (CDCO157_RS12730 or CDCO157_RS20280 or CDCO157_RS18515) and (CDCO157_RS18515 or CDCO157_RS20280 or CDCO157_RS12730)

Genes: CDCO157_RS24415, CDCO157_RS00830, CDCO157_RS19755, 741093.3.3275_5.peg, 741093.3.3282_7.peg, CDCO157_RS16550, 741093.3.5008.peg, CDCO157_RS19370, 741093.3.4942.peg, 741093.3.5014.peg, CDCO157_RS26575, 741093.3.4821_18.peg, CDCO157_RS18315, CDCO157_RS17930, 741093.3.391_4.peg, 741093.3.4552_1.peg, CDCO157_RS25055, CDCO157_RS03295, CDCO157_RS12730, CDCO157_RS20280, CDCO157_RS18515